A KEGG organism pathway
Organism: Xylella fastidiosa Temecula1 (Prokaryotes > Bacteria > other Gammaproteobacteria > Xylella)
Derived from the reference map by orthology, which does not show that the pathway is active here.

Reaction sequence 1 (genes listed for only part of it):
1) GTP => 2,5-Diamino-6-(5-phospho-D-ribosylamino)pyrimidin-4(3H)-one. GTP + 4 H2O <=> Formate + 2,5-Diamino-6-(5-phospho-D-ribosylamino)pyrimidin-4(3H)-one + 2 Orthophosphate (R00425, EC 3.5.4.25). Catalysed by GTP cyclohydrolase II: ribA (PD_0817); 3,4-dihydroxy 2-butanone 4-phosphate synthase / GTP cyclohydrolase II: ribA (PD_1745).
2) 2,5-Diamino-6-(5-phospho-D-ribosylamino)pyrimidin-4(3H)-one => 5-Amino-6-(5'-phosphoribosylamino)uracil. 2,5-Diamino-6-(5-phospho-D-ribosylamino)pyrimidin-4(3H)-one + H2O <=> 5-Amino-6-(5'-phosphoribosylamino)uracil + Ammonia (R03459, EC 3.5.4.26). Catalysed by diaminohydroxyphosphoribosylaminopyrimidine deaminase / 5-amino-6-(5-phosphoribosylamino)uracil reductase: ribD (PD_1747).
3) 5-Amino-6-(5'-phosphoribosylamino)uracil => 5-Amino-6-(5'-phospho-D-ribitylamino)uracil. 5-Amino-6-(5'-phospho-D-ribitylamino)uracil + NADP+ <=> 5-Amino-6-(5'-phosphoribosylamino)uracil + NADPH + H+ (R03458, EC 1.1.1.193). Catalysed by diaminohydroxyphosphoribosylaminopyrimidine deaminase / 5-amino-6-(5-phosphoribosylamino)uracil reductase: ribD.
4) 5-Amino-6-(5'-phospho-D-ribitylamino)uracil => 5-Amino-6-(1-D-ribitylamino)uracil. Reaction R07280. No gene is listed for this step.
5) New starting compound: D-Ribulose 5-phosphate => L-3,4-Dihydroxybutan-2-one 4-phosphate. D-Ribulose 5-phosphate <=> L-3,4-Dihydroxybutan-2-one 4-phosphate + Formate (R07281, EC 4.1.99.12). Catalysed by 3,4-dihydroxy 2-butanone 4-phosphate synthase / GTP cyclohydrolase II: ribA.
6) 5-Amino-6-(1-D-ribitylamino)uracil + L-3,4-Dihydroxybutan-2-one 4-phosphate => 6,7-Dimethyl-8-(D-ribityl)lumazine. 5-Amino-6-(1-D-ribitylamino)uracil + L-3,4-Dihydroxybutan-2-one 4-phosphate <=> 6,7-Dimethyl-8-(D-ribityl)lumazine + 2 H2O + Orthophosphate (R04457, EC 2.5.1.78). Catalysed by 6,7-dimethyl-8-ribityllumazine synthase: ribH (PD_1744).
7) 6,7-Dimethyl-8-(D-ribityl)lumazine => Riboflavin. 2 6,7-Dimethyl-8-(D-ribityl)lumazine <=> Riboflavin + 5-Amino-6-(1-D-ribitylamino)uracil (R00066, EC 2.5.1.9). Catalysed by riboflavin synthase: ribC (PD_1746).
8) Riboflavin => FMN. ATP + Riboflavin <=> ADP + FMN (R00549, EC 2.7.1.26). Catalysed by riboflavin kinase / FMN adenylyltransferase: ribF (PD_1438).
9) FMN => FAD. ATP + FMN <=> Diphosphate + FAD (R00161, EC 2.7.7.2). Catalysed by riboflavin kinase / FMN adenylyltransferase: ribF.

Further reactions:
* Dimethylallyl diphosphate => Dimethylallyl phosphate. Dimethylallyl diphosphate + H2O <=> Dimethylallyl phosphate + Orthophosphate (R12896, EC 3.6.1.-). Catalysed by ADP-ribose diphosphatase: PD_0804.

Name of this pathway: Riboflavin metabolism - Xylella fastidiosa Temecula1
KEGG pathway xft00740
Class: Metabolism > Metabolism of cofactors and vitamins
